699036.5 (emmamglass/PATHGENN): Lysine biosynthesis
Organism: Clostridioides difficile CF5
12 reactions and 38 genes.
The model file names no subsystems; reactions are grouped by the subsystem or pathway that their identifiers have in BiGG, VMH, KEGG or MetaCyc, so a group may be only a fragment of its pathway.
The model names genes by KEGG entries, such as meg:DKB62_08340. These are probably homologs, not this organism's own genes.

1. 2-Aminoadipic Aminotransferase, EC 2.6.1.39
   L-2-Aminoadipate + 2-Oxoglutarate <=> 2-Oxoadipate + L-Glutamate  (cytosol)
   Genes: meg:DKB62_08340 or dgi:Desgi_0526 or cdf:CD630_36640 or dai:Desaci_2415 or cck:Ccar_08480 or roc:HF520_02675 or mas:Mahau_2250 or aoe:Clos_1183 or cad:Curi_c14420 or pdc:CDIF630_02666 or cdrk:B9W14_12950

2. N-Succinyl-L-2,6-Diaminoheptanedioate:2-Oxoglutarate Amino-Transferase, EC 2.6.1.17
   N-Succinyl-L-2,6-diaminopimelate + 2-Oxoglutarate <=> N-Succinyl-L-2-amino-6-oxopimelate + L-Glutamate  (cytosol)
   Genes: cdc:CD196_1901

3. Succinyl-Coa:2,3,4,5-Tetrahydropyridine-2,6-Dicarboxylate N-Succinyltransferase, EC 2.3.1.117
   H2O + Succinyl-CoA + tetrahydrodipicolinate <=> N-Succinyl-L-2-amino-6-oxopimelate + CoA  (cytosol)
   Genes: cdf:CD630_32270

4. Homocitrate Synthase, EC 2.3.3.14, 4.1.3.21
   H2O + Acetyl-CoA + 2-Oxoglutarate => Homocitrate + CoA + H+  (cytosol)
   Genes: cdc:CD196_0781

5. (S)-2,3,4,5-tetrahydropyridine-2,6-dicarboxylate:NAD(P)+ oxidoreductase, EC 1.3.1.26
   tetrahydrodipicolinate + NAD <=> Dihydrodipicolinate + NADH + H+  (cytosol)
   Genes: cdf:CD630_32260 or cdf:CD630_32290

6. (S)-2,3,4,5-tetrahydropyridine-2,6-dicarboxylate:NAD(P)+ oxidoreductase, EC 1.3.1.26
   NADP + tetrahydrodipicolinate <=> NADPH + H+ + Dihydrodipicolinate  (cytosol)
   Genes: cdf:CD630_32260 or cdf:CD630_32290

7. N6-Acetyl-LL-2,6-diaminoheptanedioate amidohydrolase, EC 3.5.1.47
   N-acetyl-LL-2,6-diaminopimelate + H2O <=> LL-2,6-Diaminopimelate + Acetate  (cytosol)
   Genes: mpz:Marpi_0578 or cdf:CD630_32210

8. N-Succinyl-LL-2,6-diaminoheptanedioate amidohydrolase, EC 3.5.1.18
   N-Succinyl-L-2,6-diaminopimelate + H2O <=> Succinate + LL-2,6-Diaminopimelate  (cytosol)
   Genes: cdf:CD630_02910 or bsj:UP17_02535 or pub:SAR11_0462 or tli:Tlie_0019 or jeh:EJN90_09380 or cdc:CD196_1852 or puf:UFO1_1051 or rul:UC8_11290 or pdc:CDIF630_00257 or lacy:A4V08_35160

9. DAPE, EC 5.1.1.7
   LL-2,6-Diaminopimelate <=> meso-2,6-Diaminopimelate  (cytosol)
   Genes: cdc:CD196_2430

10. DAP-decarboxylase, EC 4.1.1.20
   meso-2,6-Diaminopimelate + H+ => L-Lysine + CO2  (cytosol)
   Genes: cdf:CD630_18080 or caer:CSV91_01285 or cdc:CD196_1917

11. Udp-N-Acetylmuramoyl-L-Alanyl-D-Glutamate:(L)-Meso-2,6-Diaminoheptanedioate Gamma-Ligase (Adp-Forming), EC 6.3.2.13
   ATP + meso-2,6-Diaminopimelate + UDP-N-acetylmuramoyl-L-alanyl-D-glutamate => UDP-N-acetylmuramoyl-L-alanyl-D-gamma-glutamyl-meso-2-6-diaminopimelate + ADP + Phosphate + H+  (cytosol)
   Genes: smur:BWP33_05770 or cdc:CD196_2505

12. UDP-N-acetylmuramoyl-L-alanyl-D-glutamyl-meso-2,6-diaminopimeloyl-D-alanyl-D-alanine synthetase, EC 6.3.2.10, 6.3.2.15
   Ala-Ala + UDP-N-acetylmuramoyl-L-alanyl-D-gamma-glutamyl-meso-2-6-diaminopimelate + ATP <=> UDP-N-acetylmuramoyl-L-alanyl-D-glutamyl-6-carboxy-L-lysyl-D-alanyl- D-alanine + ADP + Phosphate + H+  (cytosol)
   Genes: thu:AC731_011185 or halk:CUU95_12670 or dsf:UWK_01734 or cdf:CD630_26550